A KEGG organism pathway
Organism: Selenomonas sp. oral taxon 136 (Prokaryotes > Bacteria > other Bacillota > Selenomonas)
Derived from the reference map by orthology, which does not show that the pathway is active here.

## Reaction sequence 1
Step 1: Tetrahydrofolate <=> 5,10-Methylenetetrahydrofolate. 5,10-Methylenetetrahydrofolate + Glycine + H2O <=> Tetrahydrofolate + L-Serine (R00945, EC 2.1.2.1). Catalysed by glycine hydroxymethyltransferase: AXE86_02110, AXE86_06355.
Step 2: 5,10-Methylenetetrahydrofolate <=> 5,10-Methenyltetrahydrofolate. 5,10-Methylenetetrahydrofolate + NADP+ <=> 5,10-Methenyltetrahydrofolate + NADPH (R01220, EC 1.5.1.5). Catalysed by methylenetetrahydrofolate dehydrogenase (NADP+) / methenyltetrahydrofolate cyclohydrolase: AXE86_07730.
Step 3: 5,10-Methenyltetrahydrofolate <=> 10-Formyltetrahydrofolate. 5,10-Methenyltetrahydrofolate + H2O <=> 10-Formyltetrahydrofolate + H+ (R01655, EC 3.5.4.9). Catalysed by methylenetetrahydrofolate dehydrogenase (NADP+) / methenyltetrahydrofolate cyclohydrolase: AXE86_07730.
Step 4: 10-Formyltetrahydrofolate <=> Tetrahydrofolate. Tetrahydrofolate + Formate + ATP <=> ADP + Orthophosphate + 10-Formyltetrahydrofolate (R00943, EC 6.3.4.3). Catalysed by formate--tetrahydrofolate ligase: AXE86_07735.

## Reaction sequence 2 (genes listed for only part of it)
Step 1: L-Methionine => S-Adenosyl-L-methionine. Orthophosphate + Diphosphate + S-Adenosyl-L-methionine <=> ATP + L-Methionine + H2O (R00177, EC 2.5.1.6). Catalysed by S-adenosylmethionine synthetase: AXE86_03140.
Step 2: S-Adenosyl-L-methionine => S-Adenosyl-L-homocysteine. S-Adenosyl-L-methionine + DNA cytosine <=> S-Adenosyl-L-homocysteine + 5-Methylcytosine in DNA (R04858, EC 2.1.1.37). Catalysed by DNA (cytosine-5)-methyltransferase 1: AXE86_04125, AXE86_05950, AXE86_06215.
Step 3: S-Adenosyl-L-homocysteine => L-Homocysteine. S-Adenosyl-L-homocysteine + H2O <=> Adenosine + L-Homocysteine (R00192, EC 3.13.2.1). Catalysed by adenosylhomocysteinase: AXE86_11295.
Step 4: L-Serine + L-Homocysteine => L-Cystathionine. Reaction R01290. No gene is listed for this step.

## Further reactions
* 5-Methyltetrahydrofolate <=> Tetrahydrofolate. 5-Methyltetrahydrofolate + L-Homocysteine <=> Tetrahydrofolate + L-Methionine (R00946, EC 2.1.1.13). Catalysed by 5-methyltetrahydrofolate--homocysteine methyltransferase: AXE86_09520; methionine synthase / methylenetetrahydrofolate reductase (NADH): AXE86_09525.
* 5,10-Methylenetetrahydrofolate <=> Tetrahydrofolate. 5,10-Methylenetetrahydrofolate + dUMP + NADPH + H+ <=> Tetrahydrofolate + dTMP + NADP+ (R06613, EC 2.1.1.148). Catalysed by thymidylate synthase (FAD): AXE86_10540.
* 5,10-Methylenetetrahydrofolate => 5-Methyltetrahydrofolate. 5-Methyltetrahydrofolate + NAD+ <=> 5,10-Methylenetetrahydrofolate + NADH + H+ (R07168, EC 1.5.1.54). Catalysed by methionine synthase / methylenetetrahydrofolate reductase (NADH): AXE86_09525.
* Folinic acid => 5,10-Methenyltetrahydrofolate. ATP + Folinic acid + H+ <=> ADP + Orthophosphate + 5,10-Methenyltetrahydrofolate (R02301, EC 6.3.3.2). Catalysed by 5-formyltetrahydrofolate cyclo-ligase: AXE86_10580.
* 5,10-Methenyltetrahydrofolate => Tetrahydrofolate. 5'-Phosphoribosylglycinamide + 5,10-Methenyltetrahydrofolate + H2O <=> 5'-Phosphoribosyl-N-formylglycinamide + Tetrahydrofolate (R04326, EC 2.1.2.2). Catalysed by phosphoribosylglycinamide formyltransferase 1: AXE86_10125.
* 10-Formyltetrahydrofolate <=> Tetrahydrofolate. 10-Formyltetrahydrofolate + 5'-Phosphoribosylglycinamide <=> Tetrahydrofolate + 5'-Phosphoribosyl-N-formylglycinamide (R04325, EC 2.1.2.2). Catalysed by phosphoribosylglycinamide formyltransferase 1: AXE86_10125.
* 10-Formyltetrahydrofolate <=> Tetrahydrofolate. 10-Formyltetrahydrofolate + 1-(5'-Phosphoribosyl)-5-amino-4-imidazolecarboxamide <=> Tetrahydrofolate + 1-(5'-Phosphoribosyl)-5-formamido-4-imidazolecarboxamide (R04560, EC 2.1.2.3). Catalysed by phosphoribosylaminoimidazolecarboxamide formyltransferase / IMP cyclohydrolase: AXE86_06265.
* L-Homocysteine => L-Methionine. S-Methyl-L-methionine + L-Homocysteine <=> 2 L-Methionine (R11063, EC 2.1.1.10). Catalysed by homocysteine S-methyltransferase: mmuM (AXE86_02005).

The pathway described above: One carbon pool by folate - Selenomonas sp. oral taxon 136
KEGG pathway selo00670
Class: Metabolism > Metabolism of cofactors and vitamins

## Modules complete in this genome
* C1-unit interconversion, prokaryotes (M00140)
